Biotin metabolism in Staphylococcus aureus subsp aureus GR1
Subsystem of AGORA2 Staphylococcus aureus subsp aureus GR1, a genome-scale metabolic model of Staphylococcus aureus subsp aureus GR1, version 2.01. It holds 5 reactions and 6 genes.

1. 8-amino-7-oxononanoate synthase (AOXSr), EC 2.3.1.47
   L-alanine + H+ + Pimeloyl-CoA ⇌ 8-Amino-7-oxononanoate + CO2 + CoA  (cytosol)

2. adenosylmethionine-8-amino-7-oxononanoate transaminase (AMAOTr), EC 2.6.1.62
   8-Amino-7-oxononanoate + S-Adenosyl-L-methionine ⇌ S-Adenosyl-4-methylthio-2-oxobutanoate + 7,8-Diaminononanoate  (cytosol)
   Genes: 1144272.3.1252.peg

3. dethiobiotin synthase (DBTS), EC 6.3.3.3
   ATP + CO2 + 7,8-Diaminononanoate → ADP + Dethiobiotin + 3 H+ + phosphate  (cytosol)
   Genes: 1144272.3.1251.peg

4. Biotin synthase (BTS4), EC 2.8.1.6
   S-Adenosyl-L-methionine + Dethiobiotin + Sulfur → Biotin + 5-Deoxyadenosine + H+ + L-methionine  (cytosol)
   Genes: 1144272.3.1253.peg

5. biotin-carboxyl-carrier-protein:carbon-dioxide ligase (ADP-forming) (BTNCLi)
   Holocarboxylase (biotin covalent bound to Lys residue of apoC) + ATP + Bicarbonate → ADP + Carboxybiotin-carboxyl-carrier protein + H+ + phosphate  (cytosol)
   Genes: OOK_RS0109575 and OOK_RS0105435 and unknown gene and OOK_RS0105440